TannulataAnkara (maureencarey/paradigm): genome-scale metabolic model of an organism or community that the file does not name
File with_biomass_TannulataAnkara.xml in the GitHub repository maureencarey/paradigm.

The model has 1056 reactions, 1045 metabolites and 275 genes. Metabolites by compartment: cytosol 901, extracellular space 130, periplasm 9, mitochondrion 3, compartment g 1, extracellular 1.
The model file names no subsystems; reactions are grouped by the subsystem or pathway that their identifiers have in BiGG, VMH, KEGG or MetaCyc, so a group may be only a fragment of its pathway.

Subsystems (reactions, genes):
- Reactions with no subsystem: 174, 52
- Exchange and demand reactions: 132, 0
- Transport: 96, 26
- Nucleotide Salvage Pathway: 63, 25
- Cofactor and Prosthetic Group Biosynthesis: 61, 46
- Glycerophospholipid metabolism: 60, 11
- Transport, extracellular: 42, 6
- Cell Envelope Biosynthesis: 25, 5
- tRNA charging: 20, 35
- Glycolysis / Gluconeogenesis: 20, 18
- Purine and Pyrimidine Biosynthesis: 18, 16
- Alternate Carbon Metabolism: 17, 14
- Oxidative Phosphorylation: 14, 21
- Glycerolipid metabolism: 14, 4
- Fatty acid synthesis: 14, 2
- Lipids: 13, 5
- Fatty Acid Metabolism: 12, 4
- Citric Acid Cycle: 11, 12
- Phospholipid Biosynthesis: 10, 9
- Cysteine Metabolism: 10, 13
- Pentose phosphate pathway: 9, 5
- N-Glycan biosynthesis: 9, 4
- Fatty acid activation: 8, 3
- Purine metabolism: 8, 7
- Sterol Metabolism: 8, 3
- Arginine and proline metabolism: 7, 6
- Transport, Inner Membrane: 7, 1
- Fatty acid elongation: 7, 2
- Methionine Metabolism: 6, 4
- Cholesterol metabolism: 5, 3
- Lipid & Cell Wall Metabolism: 5, 3
- Nucleotide Metabolism: 5, 2
- Sphingolipid metabolism: 4, 1
- Tyrosine, Tryptophan, and Phenylalanine Metabolism: 4, 2
- Glycine, serine and threonine metabolism: 4, 2
- Lysine metabolism: 4, 3
- Vitamins & Cofactor Biosynthesis: 4, 1
- Nucleotides: 4, 4
- Alanine and Aspartate Metabolism: 3, 4
- Lipopolysaccharide Biosynthesis / Recycling: 3, 2
- Valine, leucine, and isoleucine metabolism: 3, 4
- Glutamate metabolism: 3, 4
- Polyprenyl Metabolism: 3, 2
- Selenoamino acid metabolism: 3, 2
- Pyruvate metabolism: 3, 1
- TCA cycle: 3, 2
- Pyrimidine metabolism: 3, 3
- Fructose and mannose metabolism: 3, 2
- Membrane bioenergetics: 3, 2
- Valine, leucine and isoleucine degradation: 3, 4
- Drug metabolism - cytochrome P450: 3, 1
- One carbon pool by folate: 3, 1
- Folate biosynthesis: 3, 1
- Phosphoglycerolipid metabolism: 3, 0
- Folate Metabolism: 2, 2
- Biomass and maintenance functions: 2, 5
- Anaplerotic Reactions: 2, 2
- Histidine metabolism: 2, 2
- Gluconeogenesis: 2, 3
- Aromatic Compound degradation: 2, 1
- Butanoate metabolism: 2, 1
- Drug metabolism - other enzymes: 2, 2
- Fatty Acid Degradation: 2, 3
- Transport, Mitochondrial: 2, 2
- Energy Metabolism: 2, 4
- Starch and sucrose metabolism: 2, 2
- Methylglyoxal Metabolism: 2, 2
- Nitrogen metabolism: 2, 1
- Phospholipid Metabolism: 2, 1
- Carbohydrates and related molecules: 2, 2
- Respiratory chain: 2, 1
- Glutathione metabolism: 2, 0
- Aminosugars metabolism: 1, 1
- Teichoic acid biosynthesis: 1, 1
- Ubiquinone Biosynthesis: 1, 1
- iron metabolism: 1, 2
- Transport, mitochondria: 1, 1
- Amino acid metabolism: Proline and Arginine metabolism: 1, 1
- ROS Detoxification: 1, 2
- Cofactor and Prosthetic Group Metabolism: 1, 3
- Riboflavin metabolism: 1, 1
- Fatty acid biosynthesis: 1, 1
- CoA Biosynthesis: 1, 1
- tRNA Metabolism: 1, 1
- Glycine and Serine Metabolism: 1, 1
- Other Amino Acid Metabolism: 1, 1
- Transport, Golgi Apparatus: 1, 1
- Pyruvate Met: 1, 1
- Quinone Biosynthesis: 1, 3
- Phenylalanine metabolism: 1, 1
- Nitrite metabolism: 1, 1
- Transport of unknown mechanism: 1, 1
- Pentose and glucuronate interconversions: 1, 1
- Terpenoid backbone biosynthesis: 1, 1
- Alanine, aspartate and glutamate metabolism: 1, 1
- Tryptophan metabolism: 1, 1
- Lipid Metabolism: 1, 2
- Translation: 1, 1
- Central Metabolism: 1, 1
- Thiamin Biosynthesis: 1, 1
- Redox Metabolism: 1, 2
- Photosynthesis: 1, 2
- Cofactor biosynthesis: Riboflavin biosynthesis: 1, 1
- Alternate Carbon, Butanediol Metabolism: 1, 2
- Secondary transporters: 1, 0
- ATP-driven transport: 1, 0
- Pyruvate metabolism;Glyoxylate metabolism: 1, 0
- Glycolysis/Gluconeogensis/Butanoate metabolism: 1, 0
- FUM transport: 1, 0
- Intracellular demand: 1, 0

Biomass reaction generic_biomass: 0.1364 L-Alanine + 0.1349 L-Arginine + 0.6245 L-Asparagine + 0.2994 L-Aspartate + 60.01 ATP + 0.0674 L-Cysteine + 0.1353 L-Glutamine + 0.3505 L-Glutamate + 0.1827 Glycine + 0.1063 L-Histidine + 0.3566 L-Isoleucine + 0.3405 L-Leucine + 0.5124 L-Lysine + 0.1019 L-Methionine + 0.1823 L-Phenylalanine + 0.1085 L-Proline + 0.3055 L-Serine + 0.2045 L-Threonine + 0.02095 L-Tryptophan + 0.1379 L-Tyrosine + 0.203 L-Valine => 59.81 ADP + biomass + 59.81 H+ + 59.806 Phosphate

Biomass reaction protein aggregate reaction for biomass: 0.1364 L-Alanyl-tRNA(Ala) + 0.1349 L-Arginyl-tRNA(Arg) + 0.6245 L-Asparaginyl-tRNA(Asn) + 0.2994 L-Aspartyl-tRNA(Asp) + 0.0674 L-Cysteinyl-tRNA(Cys) + 0.1 N Formylmethionyl tRNA + 0.1353 L-Glutaminyl-tRNA(Gln) + 0.3505 L-Glutamyl-tRNA(Glu) + 0.1827 Glycyl-tRNA(Gly) + 0.1063 L-Histidyl-tRNA(His) + 0.3566 L-Isoleucyl-tRNA(Ile) + 0.3405 L-Leucyl-tRNA(Leu) + 0.5124 L-Lysine-tRNA (Lys) + 0.1019 L-Methionyl-tRNA (Met) + 0.1823 L-Phenylalanyl-tRNA(Phe) + 0.1085 L-Prolyl-tRNA(Pro) + 0.3055 L-Seryl-tRNA(Ser) + 0.2045 L-Threonyl-tRNA(Thr) + 0.02095 L-Tryptophanyl-tRNA(Trp) + 0.1379 L-Tyrosyl-tRNA(Tyr) + 0.203 L-Valyl-tRNA(Val) => protein